Valine, leucine and isoleucine biosynthesis in Listeria monocytogenes ATCC 19117
Subsystem of Path2Models BMID000000142525, a genome-scale metabolic model of Listeria monocytogenes ATCC 19117. It holds 24 reactions and 11 genes.
The model assigns no subsystems; reactions are grouped by the KEGG pathway of their KEGG reaction, so a group may be only a fragment of its pathway. Arrows are two-way because the pipeline did not curate directions.

1. R03898 (MNXR15483_i), EC 4.2.1.35
   H2O + citraconate(2-) ⇌ D-erythro-3-methylmalate(2-)  (intracellular)
   Genes: LMOATCC19117_2001 or LMOATCC19117_2002

2. (2R,3S)-3-methylmalate:NAD+ oxidoreductase (MNXR14719_i), EC 1.1.1.85, 1.1.1.n5
   NADH(2-) + CO(2) + 2-oxobutanoate ⇌ D-erythro-3-methylmalate(2-) + NAD(+)  (intracellular)
   Genes: LMOATCC19117_2000

3. 3-Isopropylmalate:NAD+ oxidoreductase (MNXR3132_i), EC 1.1.1.85
   H(+) + NADH(2-) + (2S)-2-isopropyl-3-oxosuccinate(2-) ⇌ NAD(+) + (2R,3S)-3-isopropylmalate(2-)  (intracellular)
   Genes: LMOATCC19117_2000

4. 3-Isopropylmalate hydro-lyase (MNXR3133_i), EC 4.2.1.33
   (2R,3S)-3-isopropylmalate(2-) ⇌ 2-isopropylmaleate(2-) + H2O  (intracellular)
   Genes: LMOATCC19117_2001 or LMOATCC19117_2002

5. 2-Isopropylmalate hydro-lyase (MNXR3134_i), EC 4.2.1.33
   (2S)-2-isopropylmalate(2-) ⇌ 2-isopropylmaleate(2-) + H2O  (intracellular)
   Genes: LMOATCC19117_2001 or LMOATCC19117_2002

6. L-leucine:NAD+ oxidoreductase (deaminating) (MNXR5732_i), EC 1.4.1.9
   H(+) + NADH(2-) + NH4(+) + 4-methyl-2-oxopentanoate ⇌ L-leucine zwitterion + H2O + NAD(+)  (intracellular)
   Genes: LMOATCC19117_1000

7. L-Leucine:2-oxoglutarate aminotransferase (MNXR31792_i), EC 2.6.1.42, 2.6.1.6, 2.6.1.67
   4-methyl-2-oxopentanoate + L-glutamate ⇌ L-leucine zwitterion + 2-oxoglutarate  (intracellular)
   Genes: LMOATCC19117_1000

8. L-Valine:2-oxoglutarate aminotransferase (MNXR32586_i), EC 2.6.1.42, 2.6.1.6
   3-methyl-2-oxobutanoate + L-glutamate ⇌ L-valine zwitterion + 2-oxoglutarate  (intracellular)
   Genes: LMOATCC19117_1000

9. L-Isoleucine:2-oxoglutarate aminotransferase (MNXR31743_i), EC 2.6.1.42, 2.6.1.67
   2-oxoglutarate + L-isoleucine zwitterion ⇌ (S)-3-methyl-2-oxovalerate + L-glutamate  (intracellular)
   Genes: LMOATCC19117_1000

10. (R)-2,3-Dihydroxy-3-methylpentanoate hydro-lyase (MNXR1536_i), EC 4.2.1.9
   H2O + (S)-3-methyl-2-oxovalerate ⇌ (2R,3R)-2,3-dihydroxy-3-methylpentanoate  (intracellular)
   Genes: LMOATCC19117_1995

11. (R)-2,3-Dihydroxy-3-methylpentanoate:NADP+ oxidoreductase (isomerizing) (MNXR15892_i), EC 1.1.1.86
   H(+) + (R)-3-hydroxy-3-methyl-2-oxopentanoate + NADPH ⇌ (2R,3R)-2,3-dihydroxy-3-methylpentanoate + NADP(+)  (intracellular)
   Genes: LMOATCC19117_1998

12. (R)-2,3-Dihydroxy-3-methylbutanoate:NADP+ oxidoreductase (isomerizing) (MNXR15675_i), EC 1.1.1.86
   H(+) + 3-hydroxy-3-methyl-2-oxobutanoate + NADPH ⇌ NADP(+) + 2,3-dihydroxy-3-methylbutanoate  (intracellular)
   Genes: LMOATCC19117_1998

13. 2,3-Dihydroxy-3-methylbutanoate hydro-lyase (MNXR1535_i), EC 4.2.1.9
   2,3-dihydroxy-3-methylbutanoate ⇌ H2O + 3-methyl-2-oxobutanoate  (intracellular)
   Genes: LMOATCC19117_1995

14. acetyl-CoA:3-methyl-2-oxobutanoate C-acetyltransferase (thioester-hydrolysing, carboxymethyl-forming) (MNXR3135_i), EC 2.3.3.13, 4.1.3.12
   H2O + acetyl-CoA(4-) + 3-methyl-2-oxobutanoate ⇌ H(+) + CoA + (2S)-2-isopropylmalate(2-)  (intracellular)
   Genes: LMOATCC19117_1999

15. L-Valine:pyruvate aminotransferase (MNXR5342_i), EC 2.6.1.66
   3-methyl-2-oxobutanoate + L-alanine zwitterion ⇌ L-valine zwitterion + pyruvate  (intracellular)
   Genes: LMOATCC19117_1000

16. pyruvate:2-oxobutanoate acetaldehydetransferase (decarboxylating) (MNXR385_i), EC 2.2.1.6, 4.1.3.18
   H(+) + 2-oxobutanoate + pyruvate ⇌ (S)-2-hydroxy-2-ethyl-3-oxobutanoate + CO(2)  (intracellular)
   Genes: LMOATCC19117_1996 or LMOATCC19117_1997 or LMOATCC19117_2018

17. (S)-2-Aceto-2-hydroxybutanoate:NADP+ oxidoreductase (isomerizing) (MNXR15893_i), EC 1.1.1.86, 5.4.99.3
   (S)-2-hydroxy-2-ethyl-3-oxobutanoate ⇌ (R)-3-hydroxy-3-methyl-2-oxopentanoate  (intracellular)
   Genes: LMOATCC19117_1998

18. pyruvate:pyruvate acetaldehydetransferase (decarboxylating) (MNXR392_i), EC 2.2.1.6, 4.1.3.18
   H(+) + 2 pyruvate ⇌ CO(2) + 2-acetyllactate  (intracellular)
   Genes: LMOATCC19117_1996 or LMOATCC19117_1997 or LMOATCC19117_2018

19. 2-Acetolactate methylmutase (MNXR6714_i), EC 1.1.1.86, 5.4.99.3
   3-hydroxy-3-methyl-2-oxobutanoate ⇌ 2-acetyllactate  (intracellular)
   Genes: LMOATCC19117_1998

20. R01652 (MNXR3962_i), EC 1.1.1.85
   H(+) + (2S)-2-isopropyl-3-oxosuccinate(2-) ⇌ CO(2) + 4-methyl-2-oxopentanoate  (intracellular)
   Genes: LMOATCC19117_2000

21. L-Valine:NAD+ oxidoreductase(deaminating) (MNXR14818_i), EC 1.4.1.23, 1.4.1.9
   H(+) + NADH(2-) + NH4(+) + 3-methyl-2-oxobutanoate ⇌ L-valine zwitterion + H2O + NAD(+)  (intracellular)
   Genes: LMOATCC19117_1000

22. L-Isoleucine:NAD+ oxidoreductase(deaminating) (MNXR14982_i), EC 1.4.1.9
   H2O + L-isoleucine zwitterion + NAD(+) ⇌ H(+) + NADH(2-) + NH4(+) + (S)-3-methyl-2-oxovalerate  (intracellular)
   Genes: LMOATCC19117_1000

23. L-threonine ammonia-lyase (2-oxobutanoate-forming) (MNXR5058_i), EC 4.3.1.19
   NH4(+) + 2-oxobutanoate ⇌ L-threonine zwitterion  (intracellular)
   Genes: LMOATCC19117_2003

24. (R)-2-Methylmalate hydro-lyase (MNXR7636_i), EC 4.2.1.35
   H2O + citraconate(2-) ⇌ D-citramalate(2-)  (intracellular)
   Genes: LMOATCC19117_2001 or LMOATCC19117_2002